One subsystem of EMBL GEMs Brochothrix thermosphacta DSM 20171 FSL F6 1036, a genome-scale metabolic model of Brochothrix thermosphacta DSM 20171 FSL F6 1036: 9 reactions and 8 genes.
The model file names no subsystems; reactions are grouped by the subsystem or pathway that their identifiers have in BiGG, VMH, KEGG or MetaCyc, so a group may be only a fragment of its pathway.

1. D-serine dehydrogenase
   NADP+ + D-Serine <=> 2-Aminomalonate semialdehyde + H+ + NADPH  (cytosol)
   Genes: WP_029092070.1

2. L-serine dehydrogenase, EC 1.1.1.276
   NADP+ + L-Serine <=> 2-Aminomalonate semialdehyde + H+ + NADPH  (cytosol)
   Genes: WP_029092070.1

3. Glycerate kinase, EC 2.7.1.31
   ATP + (R)-Glycerate => D-Glycerate 2-phosphate + ADP + H+  (cytosol)
   Genes: WP_029092540.1

4. Phosphoglycerate dehydrogenase, EC 1.1.1.95
   3-Phospho-D-glycerate + NAD+ => 3-Phosphohydroxypyruvate + H+ + NADH  (cytosol)
   Genes: WP_036027591.1

5. Phosphoserine transaminase, EC 2.6.1.52
   3-Phosphohydroxypyruvate + L-Glutamate => 2-Oxoglutarate + O-Phospho-L-serine  (cytosol)
   Genes: WP_029092159.1

6. Phosphoserine phosphatase (L-serine), EC 3.1.3.3
   H2O + O-Phospho-L-serine => Phosphate + L-Serine  (cytosol)
   Genes: BFC19_RS04325

7. Glycine hydroxymethyltransferase, reversible, EC 2.1.2.1
   L-Serine + 5,6,7,8-Tetrahydrofolate <=> Glycine + H2O + 5,10-Methylenetetrahydrofolate  (cytosol)
   Genes: glyA

8. Glycine C-acetyltransferase, EC 2.3.1.37
   Acetyl-CoA + Glycine <=> L-2-Amino-3-oxobutanoate + CoA  (cytosol)

9. L-serine deaminase, EC 4.3.1.19
   L-Serine => Ammonium + Pyruvate  (cytosol)
   Genes: WP_029092469.1 and WP_029092470.1

Subsystem: Glycine and Serine Metabolism